Cofactor and Prosthetic Group Biosynthesis in an organism or community that the file does not name
Subsystem of SRR9275425.asm1 (Gibbons-Lab/2021_microbiome_course_data), a genome-scale metabolic model of an organism or community that the file does not name. It holds 102 reactions and 69 genes.
The model file names no subsystems; reactions are grouped by the subsystem or pathway that their identifiers have in BiGG, VMH, KEGG or MetaCyc, so a group may be only a fragment of its pathway.

1. 4-amino-4-deoxychorismate synthase, EC 2.6.1.85
   Chorismate + L-Glutamine => 4-amino-4-deoxychorismate + L-Glutamate  (cytosol)
   Genes: k141_26_7 or k141_7_15 or (k141_26_7 and k141_7_15)

2. 4-aminobenzoate synthase, EC 4.1.3.38
   4-amino-4-deoxychorismate => 4-Aminobenzoate + H+ + Pyruvate  (cytosol)
   Genes: k141_26_7

3. Dihydropteroate synthase, EC 2.5.1.15
   4-Aminobenzoate + 6-hydroxymethyl-dihydropterin pyrophosphate => Dihydropteroate + Diphosphate  (cytosol)
   Genes: k141_24_3

4. Dihydrofolate synthase, EC 6.3.2.12, 6.3.2.17
   ATP + Dihydropteroate + L-Glutamate => ADP + 7,8-Dihydrofolate + H+ + Phosphate  (cytosol)
   Genes: k141_63_19

5. Dihydrofolate reductase, EC 1.5.1.3
   7,8-Dihydrofolate + H+ + NADPH <=> NADP+ + 5,6,7,8-Tetrahydrofolate  (cytosol)
   Genes: k141_17_109 or k141_17_110 or k141_24_3

6. 1-deoxy-D-xylulose 5-phosphate synthase, EC 2.2.1.7
   Glyceraldehyde 3-phosphate + H+ + Pyruvate => CO2 + 1-deoxy-D-xylulose 5-phosphate  (cytosol)
   Genes: k141_36_20

7. 1-deoxy-D-xylulose reductoisomerase, EC 1.1.1.267
   1-deoxy-D-xylulose 5-phosphate + H+ + NADPH => 2-C-methyl-D-erythritol 4-phosphate + NADP+  (cytosol)
   Genes: k141_8_63

8. 2-C-methyl-D-erythritol 4-phosphate cytidylyltransferase, EC 2.7.7.60
   2-C-methyl-D-erythritol 4-phosphate + CTP + H+ => 4-(cytidine 5'-diphospho)-2-C-methyl-D-erythritol + Diphosphate  (cytosol)
   Genes: k141_40_17

9. 4-(cytidine 5'-diphospho)-2-C-methyl-D-erythritol kinase, EC 2.7.1.148
   4-(cytidine 5'-diphospho)-2-C-methyl-D-erythritol + ATP => 2-phospho-4-(cytidine 5'-diphospho)-2-C-methyl-D-erythritol + ADP + H+  (cytosol)
   Genes: k141_61_17

10. 2-C-methyl-D-erythritol 2,4-cyclodiphosphate synthase, EC 4.6.1.12
   2-phospho-4-(cytidine 5'-diphospho)-2-C-methyl-D-erythritol => 2-C-methyl-D-erythritol 2,4-cyclodiphosphate + CMP  (cytosol)
   Genes: k141_36_157

11. 2C-methyl-D-erythritol 2,4 cyclodiphosphate dehydratase
   2-C-methyl-D-erythritol 2,4-cyclodiphosphate + NADH => 1-hydroxy-2-methyl-2-(E)-butenyl 4-diphosphate + H2O + NAD+  (cytosol)
   Genes: k141_8_64

12. 1-hydroxy-2-methyl-2-(E)-butenyl 4-diphosphate reductase (dmpp), EC 1.17.1.2
   1-hydroxy-2-methyl-2-(E)-butenyl 4-diphosphate + H+ + NADH => Dimethylallyl diphosphate + H2O + NAD+  (cytosol)
   Genes: k141_45_7 or k141_63_27

13. Dimethylallyltranstransferase, EC 2.5.1.1
   Dimethylallyl diphosphate + Isopentenyl diphosphate => Geranyl diphosphate + Diphosphate  (cytosol)
   Genes: k141_11_34

14. Geranyltranstransferase, EC 2.5.1.10
   Geranyl diphosphate + Isopentenyl diphosphate => Farnesyl diphosphate + Diphosphate  (cytosol)
   Genes: k141_11_34 or k141_8_67

15. Octaprenyl pyrophosphate synthase, EC 2.5.1.90
   Farnesyl diphosphate + 5 Isopentenyl diphosphate => All-trans-Octaprenyl diphosphate + 5 Diphosphate  (cytosol)
   Genes: k141_11_34

16. 1,4-dihydroxy-2-naphthoate octaprenyltransferase
   1,4-Dihydroxy-2-naphthoate + All-trans-Octaprenyl diphosphate => 2-Demethylmenaquinone 8 + CO2 + H+ + Diphosphate  (cytosol)
   Genes: k141_17_98

17. S-adenosylmethione:2-demethylmenaquinone methyltransferase
   2-Demethylmenaquinone 8 + S-Adenosyl-L-methionine => S-Adenosyl-L-homocysteine + H+ + Menaquinone 8  (cytosol)

18. L-aspartate oxidase
   L-Aspartate + Menaquinone 8 => H+ + Iminoaspartate + Menaquinol 8  (cytosol)
   Genes: k141_63_42

19. Quinolinate synthase, EC 2.5.1.72
   Dihydroxyacetone phosphate + Iminoaspartate => 2 H2O + Phosphate + Quinolinate  (cytosol)
   Genes: k141_63_41

20. Nicotinate-nucleotide diphosphorylase (carboxylating), EC 2.4.2.19
   2 H+ + 5-Phospho-alpha-D-ribose 1-diphosphate + Quinolinate => CO2 + Nicotinate D-ribonucleotide + Diphosphate  (cytosol)
   Genes: k141_63_43

21. 1,4-dihydroxy-2-naphthoate octaprenyltransferase, EC 2.5.1.74
   1,4-Dihydroxy-2-naphthoate + H+ + All-trans-Octaprenyl diphosphate => 2-Demethylmenaquinol 8 + CO2 + Diphosphate  (cytosol)
   Genes: k141_17_98

22. Hydroxybenzoate octaprenyltransferase, EC 2.5.1.39
   4-Hydroxybenzoate + All-trans-Octaprenyl diphosphate => 3-Octaprenyl-4-hydroxybenzoate + Diphosphate  (cytosol)

23. Octaprenyl-hydroxybenzoate decarboxylase, EC 4.1.1.98
   3-Octaprenyl-4-hydroxybenzoate + H+ => 2-Octaprenylphenol + CO2  (cytosol)

24. 2-Octaprenylphenol hydroxylase
   2-Octaprenylphenol + 0.5 O2 => 2-Octaprenyl-6-hydroxyphenol  (cytosol)
   Genes: k141_42_103

25. Undecaprenyl diphosphate synthase, EC 2.5.1.31
   Farnesyl diphosphate + 8 Isopentenyl diphosphate + H+ => 8 Diphosphate + Undecaprenyl diphosphate  (cytosol)
   Genes: k141_8_67

26. 1-hydroxy-2-methyl-2-(E)-butenyl 4-diphosphate reductase (ipdp), EC 1.17.1.2
   1-hydroxy-2-methyl-2-(E)-butenyl 4-diphosphate + H+ + NADH => H2O + Isopentenyl diphosphate + NAD+  (cytosol)
   Genes: k141_45_7 or k141_63_27

27. Thiazole phosphate synthesis
   ATP + L-Cysteine + 1-deoxy-D-xylulose 5-phosphate + L-Tyrosine => 4-Hydroxy-benzyl alcohol + 4-Methyl-5-(2-phosphoethyl)-thiazole + L-Alanine + AMP + CO2 + H2O + H+ + Diphosphate  (cytosol)
   Genes: k141_36_97 or k141_36_98 or k141_63_44 or (k141_36_97 and k141_36_98) or (k141_36_97 and k141_63_44) or (k141_36_98 and k141_63_44) or (k141_36_97 and k141_36_98 and k141_63_44)

28. Thiamine-phosphate diphosphorylase, EC 2.5.1.3
   2-Methyl-4-amino-5-hydroxymethylpyrimidine diphosphate + 4-Methyl-5-(2-phosphoethyl)-thiazole + H+ => Diphosphate + Thiamin monophosphate  (cytosol)
   Genes: k141_8_78 or k141_8_80

29. Thiamine-phosphate kinase, EC 2.7.4.16
   ATP + Thiamin monophosphate => ADP + Thiamine diphosphate  (cytosol)

30. Thiamin pyrophosphatase, EC 3.6.1.-, 3.6.1.15
   H2O + Thiamine diphosphate => H+ + Phosphate + Thiamin monophosphate  (cytosol)
   Genes: k141_58_25

31. Alanine transaminase
   L-Alanine + Pyridoxal 5'-phosphate => Pyridoxamine 5'-phosphate + Pyruvate  (cytosol)
   Genes: k141_36_122

32. Hypothetical enyme, EC 3.1.3.74
   H2O + Pyridoxamine 5'-phosphate => Phosphate + Pyridoxamine  (cytosol)

33. Pyridoxamine kinase, EC 2.7.1.35
   ATP + Pyridoxamine => ADP + H+ + Pyridoxamine 5'-phosphate  (cytosol)
   Genes: k141_34_32

34. Glutamyl-tRNA synthetase, EC 6.1.1.17, 6.1.1.24
   ATP + L-Glutamate + TRNA (Glu) => AMP + L-Glutamyl-tRNA(Glu) + Diphosphate  (cytosol)
   Genes: k141_42_71

35. Glutamyl-tRNA reductase, EC 1.2.1.70
   L-Glutamyl-tRNA(Glu) + H+ + NADPH => L-Glutamate 1-semialdehyde + NADP+ + TRNA (Glu)  (cytosol)

36. Glutamate-1-semialdehyde aminotransferase, EC 5.4.3.8
   L-Glutamate 1-semialdehyde <=> 5-Amino-4-oxopentanoate  (cytosol)
   Genes: k141_64_27

37. Porphobilinogen synthase, EC 4.2.1.24
   2 5-Amino-4-oxopentanoate => 2 H2O + H+ + Porphobilinogen  (cytosol)

38. Pyridoxal 5-phosphate synthase, EC 4.3.3.6
   Glyceraldehyde 3-phosphate + L-Glutamine + D-Ribulose 5-phosphate <=> L-Glutamate + 3 H2O + H+ + Phosphate + Pyridoxal 5'-phosphate  (cytosol)
   Genes: k141_36_7 or (k141_36_7 and k141_36_8)

39. D-alanine transaminase
   D-Alanine + Pyridoxal 5'-phosphate => Pyridoxamine 5'-phosphate + Pyruvate  (cytosol)
   Genes: k141_36_122

40. 4-amino-2-methyl-5-phosphomethylpyrimidine synthetase
   5-amino-1-(5-phospho-D-ribosyl)imidazole + H2O + NAD+ => 4-Amino-2-methyl-5-phosphomethylpyrimidine + 2 Formate + 3 H+ + NADH  (cytosol)
   Genes: k141_8_80

41. Phosphomethylpyrimidine kinase, EC 2.7.4.7
   4-Amino-2-methyl-5-phosphomethylpyrimidine + ATP => 2-Methyl-4-amino-5-hydroxymethylpyrimidine diphosphate + ADP  (cytosol)
   Genes: k141_34_32 or k141_8_78

42. 5-amino-6-(5-phosphoribosylamino)uracil reductase, EC 1.1.1.193
   5-Amino-6-(5'-phosphoribosylamino)uracil + H+ + NADPH => 5-Amino-6-(5'-phosphoribitylamino)uracil + NADP+  (cytosol)
   Genes: k141_18_6

43. Pyrimidine phosphatase, EC 3.1.3.-, 3.1.3.104
   5-Amino-6-(5'-phosphoribitylamino)uracil + H2O => 4-(1-D-Ribitylamino)-5-aminouracil + Phosphate  (cytosol)

44. Riboflavin synthase, EC 2.5.1.78, 2.5.1.9
   4-(1-D-Ribitylamino)-5-aminouracil + 3,4-dihydroxy-2-butanone 4-phosphate => 6,7-Dimethyl-8-(1-D-ribityl)lumazine + 2 H2O + Phosphate  (cytosol)

45. Riboflavin synthase, EC 2.5.1.9
   2 6,7-Dimethyl-8-(1-D-ribityl)lumazine => 4-(1-D-Ribitylamino)-5-aminouracil + Riboflavin C17H20N4O6  (cytosol)

46. Riboflavin kinase, EC 2.7.1.26
   ATP + Riboflavin C17H20N4O6 => ADP + FMN C17H19N4O9P + H+  (cytosol)
   Genes: k141_17_65

47. FMN adenylyltransferase, EC 2.7.7.2
   ATP + FMN C17H19N4O9P + H+ => FAD + Diphosphate  (cytosol)
   Genes: k141_17_65

48. L-aspartate oxidase
   L-Aspartate + Ubiquinone-8 => H+ + Iminoaspartate + Ubiquinol-8  (cytosol)
   Genes: k141_63_42

49. L-aspartate oxidase, EC 1.5.99
   L-Aspartate + Fumarate => H+ + Iminoaspartate + Succinate  (cytosol)
   Genes: k141_63_42

50. L-aspartate oxidase, EC 1.4.3.16
   L-Aspartate + O2 => Hydrogen peroxide + H+ + Iminoaspartate  (cytosol)
   Genes: k141_63_42

51. 3,4-Dihydroxy-2-butanone-4-phosphate synthase, EC 4.1.99.12
   D-Ribulose 5-phosphate => 3,4-dihydroxy-2-butanone 4-phosphate + Formate  (cytosol)

52. 1-Deoxy-D-xylulose kinase, EC 2.7.1
   ATP + 1-deoxy-D-xylulose => ADP + 1-deoxy-D-xylulose 5-phosphate + H+  (cytosol)
   Genes: k141_24_37

53. Erythrose 4-phosphate dehydrogenase, EC 1.2.1.72
   D-Erythrose 4-phosphate + H2O + NAD+ <=> 4-Phospho-D-erythronate + 2 H+ + NADH  (cytosol)
   Genes: k141_63_29

54. Erythronate 4-phosphate (4per) dehydrogenase, EC 1.1.1.290
   4-Phospho-D-erythronate + NAD+ <=> H+ + NADH + 2-Oxo-3-hydroxy-4-phosphobutanoate  (cytosol)
   Genes: k141_21_22

55. R01195
   Reduced ferredoxin + H+ + NADP+ => Oxidized ferredoxin + NADPH  (cytosol)
   Genes: k141_44_14

56. GDP diphosphokinase, EC 2.7.6.5
   ATP + GDP => AMP + H+ + Guanosine 3',5'-bis(diphosphate)  (cytosol)
   Genes: k141_11_20 or k141_11_54

57. Guanosine-3',5'-bis(diphosphate) 3'-diphosphatase, EC 3.1.7.2
   H2O + Guanosine 3',5'-bis(diphosphate) => GDP + Diphosphate  (cytosol)
   Genes: k141_11_20 or k141_11_54

58. Glutathione oxidoreductase, EC 1.8.1.7
   Oxidized glutathione + H+ + NADPH <=> 2 Reduced glutathione + NADP+  (cytosol)
   Genes: k141_17_72

59. Glutathione hydralase (periplasmic), EC 3.4.19.13
   Reduced glutathione + H2O => Cys Gly + L-Glutamate  (periplasm)

60. GTP cyclohydrolase I, EC 3.5.4.16
   GTP + H2O => 2-Amino-4-hydroxy-6-(erythro-1,2,3-trihydroxypropyl)dihydropteridine triphosphate + Formate + H+  (cytosol)
   Genes: k141_24_2

61. Dihydroneopterin triphosphate pyrophosphatase, EC 3.6.1.67
   2-Amino-4-hydroxy-6-(erythro-1,2,3-trihydroxypropyl)dihydropteridine triphosphate + H2O => Dihydroneopterin monophosphate + H+ + Diphosphate  (cytosol)
   Genes: k141_33_3 or k141_40_108 or k141_47_1

62. Dihydroneopterin monophosphate dephosphorylase, EC 3.6.1.-
   Dihydroneopterin monophosphate + H2O => Dihydroneopterin + Phosphate  (cytosol)
   Genes: k141_33_3 or k141_40_108 or k141_47_1

63. Dihydroneopterin aldolase reversible, EC 4.1.2.25
   Dihydroneopterin <=> 6-hydroxymethyl dihydropterin + Glycolaldehyde  (cytosol)
   Genes: k141_24_4

64. 6-hydroxymethyl-dihydropterin pyrophosphokinase, EC 2.7.6.3
   6-hydroxymethyl dihydropterin + ATP => 6-hydroxymethyl-dihydropterin pyrophosphate + AMP + H+  (cytosol)
   Genes: k141_24_4

65. GTP diphosphokinase, EC 2.7.6.5
   ATP + GTP => AMP + Guanosine 3'-diphosphate 5'-triphosphate + H+  (cytosol)
   Genes: k141_11_20 or k141_11_54

66. Guanosine 3'-diphosphate 5'-triphosphate 3'-diphosphatase, EC 3.1.7.2
   Guanosine 3'-diphosphate 5'-triphosphate + H2O => GTP + Diphosphate  (cytosol)
   Genes: k141_11_20

67. Guanosine-5'-triphosphate,3'-diphosphate diphosphatase, EC 3.6.1.11, 3.6.1.40
   Guanosine 3'-diphosphate 5'-triphosphate + H2O => H+ + Phosphate + Guanosine 3',5'-bis(diphosphate)  (cytosol)
   Genes: k141_19_19 or k141_36_135

68. Hydroxyethylthiazole kinase, EC 2.7.1.50
   4-Methyl-5-(2-hydroxyethyl)-thiazole + ATP => 4-Methyl-5-(2-phosphoethyl)-thiazole + ADP + H+  (cytosol)
   Genes: k141_8_81

69. Hydroxymethylpyrimidine kinase (ATP), EC 2.7.1.49
   4-Amino-5-hydroxymethyl-2-methylpyrimidine + ATP => 4-Amino-2-methyl-5-phosphomethylpyrimidine + ADP + H+  (cytosol)
   Genes: k141_8_78

70. Isochorismate synthase, EC 5.4.4.2
   Chorismate <=> Isochorismate  (cytosol)

71. Lipoyl-adenylate protein ligase
   Lipoyl-AMP => AMP + Lipoate (protein bound)  (cytosol)
   Genes: k141_60_50

72. L threonine kinase, EC 2.7.1.177
   ATP + L-Threonine => ADP + H+ + L-Threonine O-3-phosphate  (cytosol)
   Genes: k141_26_8 or k141_41_8

73. NAD diphosphatase, EC 3.6.1.22, 3.6.1.9
   H2O + NAD+ => AMP + 2 H+ + NMN  (cytosol)
   Genes: k141_60_55 or k141_8_17

74. Nicotinamide-nucleotide adenylyltransferase, EC 2.7.7.1, 2.7.7.18
   ATP + H+ + NMN => NAD+ + Diphosphate  (cytosol)
   Genes: k141_36_125

75. NAD kinase, EC 2.7.1.23
   ATP + NAD+ => ADP + H+ + NADP+  (cytosol)
   Genes: k141_36_110

76. NAD nucleosidase, EC 3.2.2.5, 3.2.2.6, 3.5.1.-
   H2O + NAD+ => ADPribose + H+ + Nicotinamide  (cytosol)

77. NAD synthase (nh3), EC 6.3.1.5, 6.3.5.1
   ATP + Deamino-NAD+ + Ammonium => AMP + H+ + NAD+ + Diphosphate  (cytosol)
   Genes: k141_34_12

78. Nicotinic acid mononucleotide pyrophosphorylase, EC 6.3.4.21
   ATP + H2O + Nicotinate + 5-Phospho-alpha-D-ribose 1-diphosphate => ADP + Nicotinate D-ribonucleotide + Phosphate + Diphosphate  (cytosol)
   Genes: k141_58_23

79. PDBL_3
   Dihydroxyacetone phosphate + L-Glutamine + D-Ribulose 5-phosphate => L-Glutamate + 3 H2O + H+ + Phosphate + Pyridoxal 5'-phosphate  (cytosol)
   Genes: k141_36_7 and k141_36_8

80. PDBL_4
   Dihydroxyacetone phosphate + L-Glutamine + Alpha-D-Ribose 5-phosphate => L-Glutamate + 3 H2O + H+ + Phosphate + Pyridoxal 5'-phosphate  (cytosol)
   Genes: k141_36_7 and k141_36_8

81. Phosphopantothenoylcysteine decarboxylase, EC 4.1.1.36
   N-((R)-4-Phosphopantothenoyl)-L-cysteine + H+ => CO2 + Pantetheine 4'-phosphate  (cytosol)

82. Pantetheine-phosphate adenylyltransferase, EC 2.7.7.3
   ATP + H+ + Pantetheine 4'-phosphate => Dephospho-CoA + Diphosphate  (cytosol)
   Genes: k141_58_18

83. Dephospho-CoA kinase, EC 2.7.1.24
   ATP + Dephospho-CoA => ADP + CoA + H+  (cytosol)
   Genes: k141_45_8

84. Pyridoxine kinase, EC 2.7.1.35
   ATP + Pyridoxine => ADP + H+ + Pyridoxine 5'-phosphate  (cytosol)
   Genes: k141_34_32

85. Pyridoxine 5'-phosphate oxidase (anaerboic
   NAD+ + Pyridoxine 5'-phosphate => H+ + NADH + Pyridoxal 5'-phosphate  (cytosol)

86. O-succinylbenzoate-CoA synthase, EC 4.2.1.113
   2-Succinyl-6-hydroxy-2,4-cyclohexadiene-1-carboxylate => H2O + O-Succinylbenzoate  (cytosol)

87. O-succinylbenzoate-CoA ligase, EC 6.2.1.26
   ATP + CoA + O-Succinylbenzoate => AMP + Diphosphate + O-Succinylbenzoyl-CoA  (cytosol)
   Genes: k141_34_113

88. Naphthoate synthase, EC 4.1.3.36
   O-Succinylbenzoyl-CoA => CoA + 1,4-Dihydroxy-2-naphthoate  (cytosol)

89. Tyrosine lyase, EC 4.1.99.19
   S-Adenosyl-L-methionine + NADPH + L-Tyrosine => P-Cresol + 5'-Deoxyadenosine + Dehydroglycine + H+ + L-Methionine + NADP+  (cytosol)
   Genes: k141_36_97

90. 5'-deoxyadenosine nuclosidase
   5'-Deoxyadenosine + H2O => 5'-deoxyribose + Adenine  (cytosol)
   Genes: k141_40_11

91. Uroporphyrinogen-III synthase, EC 4.2.1.75
   Hydroxymethylbilane => H2O + Uroporphyrinogen III  (cytosol)

92. Uroporphyrinogen decarboxylase (uroporphyrinogen III), EC 4.1.1.37
   4 H+ + Uroporphyrinogen III => 4 CO2 + Coproporphyrinogen III  (cytosol)

93. Coproporphyrinogen oxidase (O2 required), EC 1.3.3.3
   Coproporphyrinogen III + 2 H+ + O2 => 2 CO2 + 2 H2O + Protoporphyrinogen IX  (cytosol)
   Genes: k141_34_124

94. Protoporphyrinogen oxidase (aerobic), EC 1.3.3.4
   1.5 O2 + Protoporphyrinogen IX => 3 H2O + Protoporphyrin  (cytosol)

95. Ferrochelatase, EC 4.99.1.1
   Fe2+ + Protoporphyrin => 2 H+ + Protoheme  (cytosol)

96. Oxygen Independent coproporphyrinogen-III oxidase, EC 1.3.98.3, 1.3.99.22
   2 S-Adenosyl-L-methionine + Coproporphyrinogen III => 2 CO2 + 2 5'-Deoxyadenosine + 2 L-Methionine + Protoporphyrinogen IX  (cytosol)
   Genes: k141_34_124

97. 3-methyl-2-oxobutanoate hydroxymethyltransferase, EC 2.1.2.11
   3-Methyl-2-oxobutanoate + H2O + 5,10-Methylenetetrahydrofolate => 2-Dehydropantoate + 5,6,7,8-Tetrahydrofolate  (cytosol)

98. 2-dehydropantoate 2-reductase, EC 1.1.1.169
   2-Dehydropantoate + H+ + NADPH => NADP+ + (R)-Pantoate  (cytosol)
   Genes: k141_42_10 or k141_42_9

99. Pantothenate synthase, EC 6.3.2.1
   Beta-Alanine + ATP + (R)-Pantoate => AMP + H+ + (R)-Pantothenate + Diphosphate  (cytosol)
   Genes: k141_10_22

100. Pantothenate kinase, EC 2.7.1.33
   ATP + (R)-Pantothenate => D-4'-Phosphopantothenate + ADP + H+  (cytosol)
   Genes: k141_33_12

101. 4-Hydroxy-L-threonine kinase, EC 2.7.1
   4-Hydroxy-L-threonine + ATP => ADP + H+ + O-Phospho-4-hydroxy-L-threonine  (cytosol)

102. 4-Hydroxy-L-threonine synthase, EC 4.2.3.1
   H2O + O-Phospho-4-hydroxy-L-threonine => 4-Hydroxy-L-threonine + Phosphate  (cytosol)
   Genes: k141_36_121